1841868.3 (emmamglass/ProbioticsAndWomensHealth): Amino sugar and nucleotide sugar metabolism
Organism: Provencibacterium massiliense
18 reactions and 25 genes.
The model file names no subsystems; reactions are grouped by the subsystem or pathway that their identifiers have in BiGG, VMH, KEGG or MetaCyc, so a group may be only a fragment of its pathway.
Gene identifiers with a prefix, such as abra:BN85314460, appear to be sequence matches in KEGG and can belong to other species.

- Chitobiose + H2O <=> 2 N-Acetyl-beta-D-glucosamine in the cytosol. chitobiose N-acetylglucosaminohydrolase (EC 3.2.1.52), encoded by abra:BN85314460 or fbe:FF125_09250 or aaxa:NCTC10138_00181.
- N-Acetyl-beta-D-glucosamine + Protein N-pros-phosphohistidine <=> N-Acetyl-D-glucosamine 6-phosphate + Protein histidine in the cytosol. Protein-N(pai)-phosphohistidine:sugar N(pai)-phosphotransferase (EC 2.7.1.69), encoded by rho:RHOM_07920.
- N-Acetyl-D-glucosamine 6-phosphate + H2O <=> Acetate + D-Glucosamine phosphate in the cytosol. N-Acetyl-D-glucosamine-6-phosphate amidohydrolase (EC 3.5.1.25), encoded by stsi:A4E84_18085 or byl:A4V09_19725 or ibu:IB211_03149c or lacy:A4V08_21610.
- GLUM + ATP <=> ADP + H+ + D-Glucosamine phosphate in the cytosol. Atp:D-Glucosamine 6-Phosphotransferase (EC 2.7.1.1, 2.7.1.8), encoded by rad:CO657_32615.
- Acetyl-CoA + D-Glucosamine phosphate => CoA + H+ + N-Acetyl-D-glucosamine 6-phosphate in the cytosol. Glucosamine-Phosphate N-Acetyltransferase (EC 2.3.1.4), encoded by tah:SU86_003385.
- H2O + D-Glucosamine phosphate <=> NH3 + 6-O-phosphonato-beta-D-fructofuranose in the cytosol. D-Glucosamine-6-Phosphate Aminohydrolase (Ketol Isomerizing) (EC 3.5.99.6), encoded by eel:EUBELI_20081 or cazo:G3A45_10120.
- D-Glucosamine phosphate <=> D-Glucosamine1-phosphate in the cytosol. Phosphoglucosamine Mutase (EC 5.4.2.10), encoded by ccel:CCDG5_1448.
- D-Glucosamine1-phosphate + Acetyl-CoA => CoA + H+ + N-Acetyl-D-glucosamine1-phosphate in the cytosol. Glucosamine-1-Phosphate N-Acetyltransferase (EC 2.3.1.157), encoded by ccel:CCDG5_1455.
- N-Acetyl-D-glucosamine1-phosphate + UTP <=> PPi + UDP-N-acetylglucosamine in the cytosol. Udp-N-Acetylglucosamine Diphosphorylase (EC 2.7.7.23), encoded by ccel:CCDG5_1455.
- UDP-N-acetylglucosamine <=> UDP-N-acetyl-D-mannosamine in the cytosol. UDP-N-acetyl-D-glucosamine 2-epimerase (EC 5.1.3.14), encoded by trq:TRQ2_1774.
- UDP-N-acetylglucosamine + Phosphoenolpyruvate => UDP-N-acetylglucosamine enolpyruvate + Phosphate in the cytosol. Phosphoenolpyruvate:Udp-N-Acetyl-D-Glucosamine 1-Carboxyvinyl-Transferase (EC 2.5.1.7), encoded by ccel:CCDG5_1314 or ccel:CCDG5_1556 or nbe:Back2_03000.
- NADP + UDP-MurNAc <=> NADPH + H+ + UDP-N-acetylglucosamine enolpyruvate in the cytosol. UDP-N-acetylmuramate:NADP+ oxidoreductase (EC 1.1.1.158, 1.3.1.98), encoded by fpa:FPR_31120.
- UDP-MurNAc + NAD <=> NADH + H+ + UDP-N-acetylglucosamine enolpyruvate in the cytosol. UDP-N-acetylmuramate:NADP+ oxidoreductase (EC 1.1.1.158, 1.3.1.98), encoded by fpa:FPR_31120.
- N-Acetylmuramate + Protein N-pros-phosphohistidine <=> 2-acetamido-3-O-[(1R)-1-carboxylatoethyl]-2-deoxy-6-O-phosphonato-beta-D-glucopyranose + Protein histidine in the cytosol. Protein-N(pai)-phosphohistidine:sugar N(pai)-phosphotransferase (EC 2.7.1.69), encoded by phx:KGNDJEFE_00644 or eha:Ethha_0722.
- CDP-4-dehydro-3,6-dideoxy-D-glucose + H2O + NAD <=> CDP-4-dehydro-6-deoxy-D-glucose + NADH + H+ in the cytosol. CDP-4-dehydro-3,6-dideoxy-D-glucose:NAD+ 3-oxydoreductase (EC 1.17.1.1), encoded by cup:BKK80_25025.
- H2O + NADP + CDP-4-dehydro-3,6-dideoxy-D-glucose <=> NADPH + H+ + CDP-4-dehydro-6-deoxy-D-glucose in the cytosol. CDP-4-dehydro-3,6-dideoxy-D-glucose:NADP+ 3-oxydoreductase (EC 1.17.1.1), encoded by cup:BKK80_25025.
- UDP-L-Ara4FN + H+ + Undecaprenylphosphate <=> Undecaprenyl phosphate alpha-L-Ara4FN + UDP in the cytosol. Udp-4-Deoxy-4-Formamido-L-Arabinose:Undecaprenyl-Phosphate 4-Deoxy-4-Formamido-L-Arabinosyltransferase (EC 2.4.2.-, 2.7.8.30), encoded by mbur:EQU24_06725 or ddh:Desde_0223.
- UDP-L-Ara4O + L-Glutamate <=> UDP-L-Ara4N + 2-Oxoglutarate in the cytosol. rxn07474 (EC 2.6.1.87, 2.6.1.92), encoded by pth:PTH_2574.

Genes: trq:TRQ2_1774, abra:BN85314460, fbe:FF125_09250, aaxa:NCTC10138_00181, rad:CO657_32615, ccel:CCDG5_1314, ccel:CCDG5_1556, nbe:Back2_03000, stsi:A4E84_18085, byl:A4V09_19725, ibu:IB211_03149c, lacy:A4V08_21610, tah:SU86_003385, eel:EUBELI_20081, cazo:G3A45_10120, cup:BKK80_25025, mbur:EQU24_06725, ddh:Desde_0223, ccel:CCDG5_1455, fpa:FPR_31120, pth:PTH_2574, rho:RHOM_07920, phx:KGNDJEFE_00644, eha:Ethha_0722, ccel:CCDG5_1448